Carotenoid biosynthesis in Fusobacterium polymorphum
Subsystem of 76857.9 (emmamglass/Bacterial_Pathogens_GENRE_Database), a genome-scale metabolic model of Fusobacterium polymorphum. It holds 3 reactions and 3 genes.
The model file names no subsystems; reactions are grouped by the subsystem or pathway that their identifiers have in BiGG, VMH, KEGG or MetaCyc, so a group may be only a fragment of its pathway.
The model names genes by KEGG entries, such as psyh:D0S48_20360. These are probably homologs, not this organism's own genes.

reaction | equation | compartment | EC | gene rule | PMID
rxn07470_c: 4,4'-diaponeurosporenoate glucosyltransferase | 4,4'-Diaponeurosporenic acid -> Glycosyl-4,4'-diaponeurosporenoate | cytosol | 2.4.1.- | psyh:D0S48_20360 | -
rxn26505_c: Lycopene Beta-Cyclase | Lycopene -> gamma-Carotene | cytosol | 5.5.1.19 | ava:Ava_4521 | -
rxn37127_c: Zeaxanthin Glucosyltransferase | Zeaxanthin + 2 UDP-glucose <-> Zeaxanthin diglucoside + 2 UDP | cytosol | 2.4.1.276 | jda:BW727_101970 | -